Fluorobenzoate degradation in Salmonella enterica subsp enterica serovar Agona str 23 F 01
Subsystem of AGORA2 Salmonella enterica subsp enterica serovar Agona str 23 F 01, a genome-scale metabolic model of Salmonella enterica subsp enterica serovar Agona str 23 F 01, version 2.01. It holds 3 reactions and 1 gene.

reaction | equation | compartment | EC | gene rule | PMID
3FCHDCOR: 3-fluorocyclohexadiene-cis,cis-1,2-diol-1-carboxylate:NAD+oxidoreductase (decarboxylating) | 3-Fluorocyclohexadiene-cis,cis-1,2-diol-1-carboxylate + Nicotinamide adenine dinucleotide -> 3-Fluorocatechol + Carbon dioxide + Nicotinamide adenine dinucleotide - reduced | cytosol | - | WP_001112174.1 | -
4FCHDCOR: 4-fluorocyclohexadiene-cis,cis-1,2-diol-1-carboxylate:NAD+oxidoreductase (decarboxylating) | 4-Fluorocyclohexadiene-cis,cis-1,2-diol-1-carboxylate + Nicotinamide adenine dinucleotide <-> 4-Fluorocatechol + Carbon dioxide + Nicotinamide adenine dinucleotide - reduced | cytosol | - | WP_001112174.1 | -
5FCHDCOR: 5-Fluorocyclohexadiene-cis,cis-1,2-diol-1-carboxylate:NAD+oxidoreductase (decarboxylating) | 5-Fluorocyclohexadiene-cis,cis-1,2-diol-1-carboxylate + Nicotinamide adenine dinucleotide <-> 4-Fluorocatechol + Carbon dioxide + Nicotinamide adenine dinucleotide - reduced | cytosol | - | WP_001112174.1 | -